One subsystem of Psychrobacter_sp__S10_bc08__testmultiplegenomes_RAST_fbamodel_SEED_model (TheMEMOLab/SalmonMicrobialGenomeAtlas_SMGA), a genome-scale metabolic model of Psychrobacter sp.: 10 reactions and 6 genes.
The model file names no subsystems; reactions are grouped by the subsystem or pathway that their identifiers have in BiGG, VMH, KEGG or MetaCyc, so a group may be only a fragment of its pathway.

1. 1-Deoxy-D-xylulose-5-phosphate isomeroreductase, EC 1.1.1.267
   NADP + 2-C-methyl-D-erythritol4-phosphate <=> NADPH + H+ + 1-deoxy-D-xylulose5-phosphate  (cytosol_0)
   Genes: Psychrobacter_sp._S10_bc08__testmultiplegenomes.RAST.CDS.2834

2. 1-hydroxy-2-methyl-2-(E)-butenyl 4-diphosphate reductase (dmpp), EC 1.17.1.2
   NADH + H+ + 1-Hydroxy-2-methyl-2-butenyl 4-diphosphate => H2O + NAD + DMAPP  (cytosol_0)
   Genes: Psychrobacter_sp._S10_bc08__testmultiplegenomes.RAST.CDS.1347

3. Dimethylallyl-diphosphate:isopentenyl-diphosphate, EC 2.5.1.1
   DMAPP + Isopentenyldiphosphate => H+ + Geranyldiphosphate + PPi  (cytosol_0)
   Genes: unknown gene

4. Geranyl-diphosphate:isopentenyl-diphosphate geranyltrans-transferase, EC 2.5.1.10
   Isopentenyldiphosphate + Geranyldiphosphate => PPi + H+ + Farnesyldiphosphate  (cytosol_0)
   Genes: Psychrobacter_sp._S10_bc08__testmultiplegenomes.RAST.CDS.1091

5. (2E,6E)-farnesyl-diphosphate:isopentenyl-diphosphate farnesyltranstransferase (adding 4 isopentenyl units), EC 2.5.1.30
   4 Isopentenyldiphosphate + Farnesyldiphosphate => all-trans-Heptaprenyl diphosphate + 4 H+ + 4 PPi  (cytosol_0)
   Genes: unknown gene

6. CTP: 2-C-Methyl-D-erythritol 4-phosphate cytidylyltransferase, EC 2.7.7.60
   CTP + 2-C-methyl-D-erythritol4-phosphate => PPi + 4--cytidine5-diphospho-2-C-methyl-D-erythritol  (cytosol_0)
   Genes: Psychrobacter_sp._S10_bc08__testmultiplegenomes.RAST.CDS.1487

7. ATP 4 Cytidine 5 diphospho 2 C methyl D erythritol 2 phosphotransferase, EC 2.7.1.148
   ATP + 4--cytidine5-diphospho-2-C-methyl-D-erythritol => ADP + H+ + 2-phospho-4--cytidine5-diphospho-2-C-methyl-D-erythritol  (cytosol_0)
   Genes: Psychrobacter_sp._S10_bc08__testmultiplegenomes.RAST.CDS.585

8. 2 Phospho 4 cytidine 5 diphospho 2 C methyl D erythritol CMP lyase cyclizing, EC 4.6.1.12
   2-phospho-4--cytidine5-diphospho-2-C-methyl-D-erythritol <=> CMP + 2-C-methyl-D-erythritol2-4-cyclodiphosphate  (cytosol_0)
   Genes: Psychrobacter_sp._S10_bc08__testmultiplegenomes.RAST.CDS.2527

9. isopentenyl-diphosphate:NAD(P)+ oxidoreductase, EC 1.17.1.2
   NADPH + H+ + 1-Hydroxy-2-methyl-2-butenyl 4-diphosphate => H2O + NADP + Isopentenyldiphosphate  (cytosol_0)
   Genes: Psychrobacter_sp._S10_bc08__testmultiplegenomes.RAST.CDS.1347

10. 2E 6E farnesyl diphosphate isopentenyl diphosphate cistransferase adding 8 isopentenyl units, EC 2.5.1.31
   trans,trans,cis-Geranylgeranyl diphosphate + 7 Isopentenyldiphosphate => 7 H+ + 7 PPi + Bactoprenyl diphosphate  (cytosol_0)
   Genes: unknown gene

Genes: Psychrobacter_sp._S10_bc08__testmultiplegenomes.RAST.CDS.2834, Psychrobacter_sp._S10_bc08__testmultiplegenomes.RAST.CDS.2527, Psychrobacter_sp._S10_bc08__testmultiplegenomes.RAST.CDS.585, Psychrobacter_sp._S10_bc08__testmultiplegenomes.RAST.CDS.1347, Psychrobacter_sp._S10_bc08__testmultiplegenomes.RAST.CDS.1487, Psychrobacter_sp._S10_bc08__testmultiplegenomes.RAST.CDS.1091

Subsystem: Terpenoid backbone biosynthesis